Cardiolipin Biosynthesis CL(8:0/8:0/17:0/a-25:0) (SMP0288498)

Organism: Homo sapiens
Category: Metabolite Pathway / Metabolic

Summary:
Cardiolipin (CL) is an important component of the inner mitochondrial membrane where it constitutes about 20% of the total lipid composition. It is essential for the optimal function of numerous enzymes that are involved in mitochondrial energy metabolism (Wikipedia). Cardiolipin biosynthesis occurs mainly in the mitochondria, but there also exists an alternative synthesis route for CDP-diacylglycerol that takes place in the endoplasmic reticulum. This second route may supplement this pathway. All membrane-localized enzymes are coloured dark green in the image. First, dihydroxyacetone phosphate (or glycerone phosphate) from glycolysis is used by the cytosolic enzyme glycerol-3-phosphate dehydrogenase [NAD(+)] to synthesize sn-glycerol 3-phosphate. Second, the mitochondrial outer membrane enzyme glycerol-3-phosphate acyltransferase esterifies an acyl-group to the sn-1 position of sn-glycerol 3-phosphate to form 1-acyl-sn-glycerol 3-phosphate (lysophosphatidic acid or LPA). Third, the enzyme 1-acyl-sn-glycerol-3-phosphate acyltransferase converts LPA into phosphatidic acid (PA or 1,2-diacyl-sn-glycerol 3-phosphate) by esterifying an acyl-group to the sn-2 position of the glycerol backbone. PA is then transferred to the inner mitochondrial membrane to continue cardiolipin synthesis. Fourth, magnesium-dependent phosphatidate cytidylyltransferase catalyzes the conversion of PA into CDP-diacylglycerol. Fifth, CDP-diacylglycerol--glycerol-3-phosphate 3-phosphatidyltransferase synthesizes phosphatidylglycerophosphate (PGP). Sixth, phosphatidylglycerophosphatase and protein-tyrosine phosphatase dephosphorylates PGP to form phosphatidylglycerol (PG). Last, cardiolipin synthase catalyzes the synthesis of cardiolipin by transferring a phosphatidyl group from a second CDP-diacylglycerol to PG. It requires a divalent metal cation cofactor.

References:
PMID 16678169, PMID 21173190, PMID 22409430, PMID 18238778, PMID 16460752, PMID 24549054, PMID 7772607, PMID 14702039, PMID 17974005